Oscillatoria-nigro-viridis (paromita98/RECONSTRUCTION-OF-GENOME-SCALE-METABOLIC-MODEL): m-cresol degradation
Organism: an organism or community that the file does not name
10 reactions and 3 genes.

reaction | equation | compartment | EC | gene rule | PMID
rxn00958_c0: 4-Hydroxybenzaldehyde:NADP+ oxidoreductase | H2O + NADP + p-Hydroxybenzaldehyde <-> 2 H+ + NADPH + 4-Hydroxybenzoate | cytosol | 1.2.1.7 | NC_019729_1_6496463_6495195 | -
rxn01033_c0: benzaldehyde:NADP+ oxidoreductase | H2O + NADP + Benzaldehyde <-> 2 H+ + NADPH + Benzoate | cytosol | 1.2.1.7 | NC_019729_1_6496463_6495195 | -
rxn01902_c0: Phenylethylalcohol:NAD+ oxidoreductase | NAD + 2-phenylethanol <-> H+ + NADH + alpha-Tolualdehyde | cytosol | 1.1.1.1 | NC_019729_1_6436876_6439458 | -
rxn02996_c0: 4-Hydroxyphenylethanol:NAD+ oxidoreductase | NAD + Tyrosol <-> H+ + NADH + 4-Hydroxyphenylacetaldehyde | cytosol | 1.1.1.1 | NC_019729_1_6436876_6439458 | -
rxn03601_c0: p-Methylbenzaldehyde:NADP+ oxidoreductase | H2O + NADP + p-Tolualdehyde <-> 2 H+ + NADPH + Toluate | cytosol | 1.2.1.7 | NC_019729_1_153372_151996 or NC_019729_1_6496463_6495195 | -
rxn12782_c0: Benzaldehyde dehydrogenase | H2O + NAD + p-Tolualdehyde <-> 2 H+ + NADH + Toluate | cytosol | 1.2.1.7 | NC_019729_1_6496463_6495195 | -
rxn03934_c0: rxn03934 | H2O + NADP + o-Tolualdehyde <-> 2 H+ + NADPH + o-Toluate | cytosol | 1.2.1.7 | NC_019729_1_153372_151996 or NC_019729_1_6496463_6495195 | -
rxn03935_c0: rxn03935 | H2O + NADP + m-Tolualdehyde <-> 2 H+ + NADPH + m-toluate | cytosol | 1.2.1.7 | NC_019729_1_153372_151996 or NC_019729_1_6496463_6495195 | -
rxn12781_c0: Benzaldehyde dehydrogenase | H2O + NAD + m-Tolualdehyde <-> 2 H+ + NADH + m-toluate | cytosol | 1.2.1.7 | NC_019729_1_6496463_6495195 | -
rxn07481_c0: 3-hydroxybenzaldehyde:NADP+ oxidoreductase | H2O + NADP + 3-Hydroxybenzaldehyde <-> 2 H+ + NADPH + 3-Hydroxybenzoate | cytosol | 1.2.1.7 | NC_019729_1_6496463_6495195 | -

Genes: NC_019729_1_6496463_6495195, NC_019729_1_6436876_6439458, NC_019729_1_153372_151996